AGORA2 Escherichia coli KTE58: Nucleotide sugar metabolism
Organism: Escherichia coli KTE58
6 reactions and 22 genes.

1. GTP:alpha-D-glucose-1-phosphate guanylyltransferase (AGPGT)
   D-Glucose 1-phosphate + GTP + H+ -> GDP-glucose + Diphosphate  (cytosol)
   Genes: A1SO_RS06260 or WP_000030755.1 or A1SO_RS16765 or WP_000011611.1

2. CDP-3,6-dideoxy-D-glucose 2-epimerase (DDOGE)
   CDP-3,6-dideoxy-D-glucose <-> CDP-3,6-dideoxy-D-mannose  (cytosol)
   Genes: WP_000735124.1 or A1SO_RS06235 or WP_000723250.1 or WP_000866674.1 or A1SO_RS01780 or A1SO_RS11070

3. ADP:glucose-1-phosphate adenylyltransferase (G1PAT)
   ADP + D-Glucose 1-phosphate + H+ <-> ADP alpha-D-glucoside(2-) + phosphate  (cytosol)
   Genes: WP_001090357.1

4. Glucose-1-Phosphate Thymidylyltransferase (G1PTT), EC 2.7.7.24
   dTTP + D-Glucose 1-phosphate + H+ -> dTDP-glucose(2-) + Diphosphate  (cytosol)
   Genes: WP_000857549.1 or A1SO_RS11055 or A1SO_RS19315 or A1SO_RS11380 or A1SO_RS01765
   MetaNetX MNXR69063

5. DTDPglucose 4, 6-Dehydratase (TDPGDH), EC 4.2.1.46
   dTDP-glucose(2-) -> dTDP-4-dehydro-6-deoxy-alpha-D-glucose(2-) + H2O  (cytosol)
   Genes: A1SO_RS01770 or WP_001226621.1 or A1SO_RS11045 or WP_000699418.1
   MetaNetX MNXR5009

6. ATP:D-ribose-5-phosphate 1-phosphotransferase (R5PPT)
   ATP + alpha-D-Ribose 5-phosphate <-> ADP + H+ + D-Ribose 1,5-bisphosphate  (cytosol)
   Genes: A1SO_RS15035 or WP_000068076.1

Genes: A1SO_RS06260, WP_000030755.1, A1SO_RS16765, WP_000011611.1, WP_000735124.1, A1SO_RS06235, WP_000723250.1, WP_000866674.1, A1SO_RS01780, A1SO_RS11070, WP_001090357.1, WP_000857549.1, A1SO_RS11055, A1SO_RS19315, A1SO_RS11380, A1SO_RS01765, A1SO_RS15035, WP_000068076.1, A1SO_RS01770, WP_001226621.1, A1SO_RS11045, WP_000699418.1